# Biosynthesis of various plant secondary metabolites - Bifidobacterium catenulatum subsp. puerorum PV20-2
KEGG pathway bka00999
Organism: Bifidobacterium catenulatum subsp. puerorum PV20-2 (Prokaryotes > Bacteria > Actinomycetota > Bifidobacterium)
Derived from the reference map by orthology, which does not show that the pathway is active here.
Only part of this genome's gene assignments is listed here.
Class: Metabolism > Biosynthesis of other secondary metabolites

[Reactions]
- cis-beta-D-Glucosyl-2-hydroxycinnamate => cis-2-Hydroxycinnamate. cis-beta-D-Glucosyl-2-hydroxycinnamate + H2O <=> cis-2-Hydroxycinnamate + D-Glucose (R04998, EC 3.2.1.21). Catalysed by beta-glucosidase: AH68_07910, AH68_10310.
